Pathway: Nucleotide metabolism - Melitaea cinxia (Glanville fritillary)
KEGG pathway mcix01232
Organism: Melitaea cinxia (Glanville fritillary) (Eukaryotes > Animals > Insects > Lepidoptera)
The steps and any description are KEGG's general ones. This genome's genes are matched to them by orthology.
Class: Pathway map

## Deoxyribonucleotide biosynthesis, ADP/GDP/CDP/UDP => dATP/dGTP/dCTP/dUTP (module M00053, complete in this genome)
(1) ADP => dADP. dADP + Thioredoxin disulfide + H2O <=> Thioredoxin + ADP (R02017, EC 1.17.4.1). Catalysed by ribonucleoside-diphosphate reductase subunit M1: RnrL (123655650); ribonucleoside-diphosphate reductase subunit M2: RnrS (123665815).
(2) dADP <=> dATP. ATP + dADP <=> ADP + dATP (R01137, EC 2.7.4.6). Catalysed by nucleoside-diphosphate kinase: nmdyn-D7 (123653903), 123653914, 123660281, awd (123665530).
(3) New starting compound: GDP => dGDP. dGDP + Thioredoxin disulfide + H2O <=> GDP + Thioredoxin (R02019, EC 1.17.4.1). Catalysed by ribonucleoside-diphosphate reductase subunit M1: RnrL; ribonucleoside-diphosphate reductase subunit M2: RnrS.
(4) dGDP <=> dGTP. ATP + dGDP <=> ADP + dGTP (R01857, EC 2.7.4.6). Catalysed by nucleoside-diphosphate kinase: nmdyn-D7, 123653914, 123660281, awd.
(5) New starting compound: CDP => dCDP. dCDP + Thioredoxin disulfide + H2O <=> Thioredoxin + CDP (R02024, EC 1.17.4.1). Catalysed by ribonucleoside-diphosphate reductase subunit M1: RnrL; ribonucleoside-diphosphate reductase subunit M2: RnrS.
(6) dCDP <=> dCTP. ATP + dCDP <=> ADP + dCTP (R02326, EC 2.7.4.6). Catalysed by nucleoside-diphosphate kinase: nmdyn-D7, 123653914, 123660281, awd.
(7) New starting compound: UDP <=> dUDP. dUDP + Thioredoxin disulfide + H2O <=> Thioredoxin + UDP (R02018, EC 1.17.4.1). Catalysed by ribonucleoside-diphosphate reductase subunit M1: RnrL; ribonucleoside-diphosphate reductase subunit M2: RnrS.
(8) dUDP <=> dUTP. ATP + dUDP <=> ADP + dUTP (R02331, EC 2.7.4.6). Catalysed by nucleoside-diphosphate kinase: nmdyn-D7, 123653914, 123660281, awd.

## Adenine ribonucleotide degradation, AMP => Urate (module M00958, complete in this genome)
(1) AMP => IMP. AMP + H2O <=> IMP + Ammonia (R00181, EC 3.5.4.6). Catalysed by AMP deaminase: 123662430.
(2) IMP => Inosine. IMP + H2O <=> Inosine + Orthophosphate (R01126, EC 3.1.3.5). Catalysed by 5'-nucleotidase: Nt5b (123658371), 123665345.
(3) From the substrate of step 1: AMP => Adenosine. AMP + H2O <=> Adenosine + Orthophosphate (R00183, EC 3.1.3.5). Catalysed by 5'-nucleotidase: Nt5b, 123665345.
(4) Adenosine => Inosine. Adenosine + H2O <=> Inosine + Ammonia (R01560, EC 3.5.4.4). Catalysed by adenosine deaminase CECR1: 123663181, 123663182, 123663252.
(5) Inosine <=> Hypoxanthine. Inosine + Orthophosphate <=> Hypoxanthine + alpha-D-Ribose 1-phosphate (R01863, EC 2.4.2.1). Catalysed by purine-nucleoside phosphorylase: 123659915.
(6) Hypoxanthine => Xanthine. Hypoxanthine + NAD+ + H2O <=> Xanthine + NADH + H+ (R01768, EC 1.17.1.4). Catalysed by xanthine dehydrogenase/oxidase: Xdh2 (123655845), ry (123655872), 123660935, 123660953, 123661029, 123661044, 123661049, 123661053, 123661124. Alternatively: Hypoxanthine + Oxygen + H2O <=> Xanthine + Hydrogen peroxide (R01769, EC 1.17.3.2). Catalysed by xanthine dehydrogenase/oxidase: Xdh2, ry, 123660935, 123660953, 123661029, 123661044, 123661049, 123661053, 123661124.
(7) Xanthine => Urate. Xanthine + NAD+ + H2O <=> Urate + NADH + H+ (R02103, EC 1.17.1.4). Catalysed by xanthine dehydrogenase/oxidase: Xdh2, ry, 123660935, 123660953, 123661029, 123661044, 123661049, 123661053, 123661124. Alternatively: Xanthine + H2O + Oxygen <=> Urate + Hydrogen peroxide (R02107, EC 1.17.3.2). Catalysed by xanthine dehydrogenase/oxidase: Xdh2, ry, 123660935, 123660953, 123661029, 123661044, 123661049, 123661053, 123661124.

## Pyrimidine deoxyribonucleotide biosynthesis, UDP => dTTP (module M00938, complete in this genome)
(1) UDP <=> dUDP. Reaction R02018 (RnrL, RnrS), as in step 7 of module M00053.
(2) dUDP <=> dUTP. Reaction R02331 (nmdyn-D7, 123653914, 123660281, awd), as in step 8 of module M00053.
(3) dUTP => dUMP. dUTP + H2O <=> dUMP + Diphosphate (R02100, EC 3.6.1.23). Catalysed by dUTP diphosphatase: dUTPase (123664143).
(4) dUMP => dTMP. dUMP + 5,10-Methylenetetrahydrofolate <=> Dihydrofolate + dTMP (R02101, EC 2.1.1.45). Catalysed by thymidylate synthase: Tyms (123670060).
(5) dTMP => dTDP. ATP + dTMP <=> ADP + dTDP (R02094, EC 2.7.4.9). Catalysed by dTMP kinase: 123656876.
(6) dTDP <=> dTTP. ATP + dTDP <=> ADP + dTTP (R02093, EC 2.7.4.6). Catalysed by nucleoside-diphosphate kinase: nmdyn-D7, 123653914, 123660281, awd.

## Adenine ribonucleotide biosynthesis, IMP => ADP,ATP (module M00049, complete in this genome)
(1) IMP => N6-(1,2-Dicarboxyethyl)-AMP. GTP + IMP + L-Aspartate <=> GDP + Orthophosphate + N6-(1,2-Dicarboxyethyl)-AMP (R01135, EC 6.3.4.4). Catalysed by adenylosuccinate synthase: Adss (123662028).
(2) N6-(1,2-Dicarboxyethyl)-AMP => AMP. N6-(1,2-Dicarboxyethyl)-AMP <=> Fumarate + AMP (R01083, EC 4.3.2.2). Catalysed by adenylosuccinate lyase: Adsl (123657510).
(3) AMP <=> ADP. ATP + AMP <=> 2 ADP (R00127, EC 2.7.4.3). Catalysed by adenylate kinase: 123654640, Ak2 (123655565), 123666448, 123669300, 123669301; adenylate kinase: Ak6 (123670269). Alternatively: Nucleoside triphosphate + AMP <=> NDP + ADP (R00333, EC 2.7.4.10). Catalysed by nucleoside-triphosphate--adenylate kinase: Ak3 (123660275).
(4) ADP <=> ATP. ATP + NDP <=> ADP + Nucleoside triphosphate (R00331, EC 2.7.4.6). Catalysed by nucleoside-diphosphate kinase: nmdyn-D7, 123653914, 123660281, awd.

## Guanine ribonucleotide biosynthesis, IMP => GDP,GTP (module M00050, complete in this genome)
(1) IMP => Xanthosine 5'-phosphate. IMP + NAD+ + H2O <=> Xanthosine 5'-phosphate + NADH + H+ (R01130, EC 1.1.1.205). Catalysed by IMP dehydrogenase: ras (123670511).
(2) Xanthosine 5'-phosphate => GMP. ATP + Xanthosine 5'-phosphate + Ammonia <=> AMP + Diphosphate + GMP (R01230, EC 6.3.5.2). Catalysed by GMP synthase (glutamine-hydrolysing): bur (123660733). Alternatively: ATP + Xanthosine 5'-phosphate + L-Glutamine + H2O <=> AMP + Diphosphate + GMP + L-Glutamate (R01231, EC 6.3.5.2). Catalysed by GMP synthase (glutamine-hydrolysing): bur.
(3) GMP <=> GDP. ATP + GMP <=> ADP + GDP (R00332, EC 2.7.4.8). Catalysed by guanylate kinase: 123656280.
(4) GDP <=> GTP. ATP + GDP <=> ADP + GTP (R00330, EC 2.7.4.6). Catalysed by nucleoside-diphosphate kinase: nmdyn-D7, 123653914, 123660281, awd.

## Pyrimidine ribonucleotide biosynthesis, UMP => UDP/UTP,CDP/CTP (module M00052, complete in this genome)
(1) UMP <=> UDP. ATP + UMP <=> ADP + UDP (R00158, EC 2.7.4.14). Catalysed by UMP-CMP kinase: Dak1 (123661480).
(2) UDP <=> UTP. ATP + UDP <=> ADP + UTP (R00156, EC 2.7.4.6). Catalysed by nucleoside-diphosphate kinase: nmdyn-D7, 123653914, 123660281, awd.
(3) UTP => CTP. ATP + UTP + Ammonia <=> ADP + Orthophosphate + CTP (R00571, EC 6.3.4.2). Catalysed by CTP synthase: Ctps (123654972). Alternatively: ATP + UTP + L-Glutamine + H2O <=> ADP + Orthophosphate + CTP + L-Glutamate (R00573, EC 6.3.4.2). Catalysed by CTP synthase: Ctps.
(4) CTP <=> CDP. ATP + CDP <=> ADP + CTP (R00570, EC 2.7.4.6). Catalysed by nucleoside-diphosphate kinase: nmdyn-D7, 123653914, 123660281, awd.

## Guanine ribonucleotide degradation, GMP => Urate (module M00959, complete in this genome)
(1) GMP => Guanosine. GMP + H2O <=> Guanosine + Orthophosphate (R01227, EC 3.1.3.5). Catalysed by 5'-nucleotidase: Nt5b, 123665345.
(2) Guanosine <=> Guanine. Guanosine + Orthophosphate <=> Guanine + alpha-D-Ribose 1-phosphate (R02147, EC 2.4.2.1). Catalysed by purine-nucleoside phosphorylase: 123659915.
(3) Guanine => Xanthine. Guanine + H2O <=> Xanthine + Ammonia (R01676, EC 3.5.4.3). Catalysed by guanine deaminase: 123664262.
(4) Xanthine => Urate. Reaction R02103 (Xdh2, ry, 123660935, 123660953, 123661029, 123661044, 123661049, 123661053, 123661124), as in step 7 of module M00958. Alternatively: Reaction R02107 (Xdh2, ry, 123660935, 123660953, 123661029, 123661044, 123661049, 123661053, 123661124), as in step 7 of module M00958.

## Further reactions
  Adenine <=> AMP. AMP + Diphosphate <=> Adenine + 5-Phospho-alpha-D-ribose 1-diphosphate (R00190, EC 2.4.2.7). Catalysed by adenine phosphoribosyltransferase: Aprt (123664679).
  GDP => GMP. GDP + H2O <=> GMP + Orthophosphate (R00328, EC 3.6.1.6). Catalysed by ectonucleoside triphosphate diphosphohydrolase 5/6: NTPase (123663162); soluble calcium-activated nucleotidase 1: 123656823.
  GMP => IMP. IMP + Ammonia + NADP+ <=> GMP + NADPH + H+ (R01134, EC 1.7.1.7). Catalysed by GMP reductase: 123665418.
  Deoxyguanosine => dGMP. ATP + Deoxyguanosine <=> ADP + dGMP (R01967, EC 2.7.1.145). Catalysed by deoxynucleoside kinase: 123655306, 123657209.
  dGMP => Deoxyguanosine. dGMP + H2O <=> Deoxyguanosine + Orthophosphate (R01968, EC 3.1.3.5, 3.1.3.89). Catalysed by 5'-nucleotidase: Nt5b, 123665345; 5'-deoxynucleotidase: 123669854.
  Deoxyguanosine <=> Guanine. Deoxyguanosine + Orthophosphate <=> Guanine + 2-Deoxy-D-ribose 1-phosphate (R01969, EC 2.4.2.1). Catalysed by purine-nucleoside phosphorylase: 123659915.
  dGMP <=> dGDP. ATP + dGMP <=> ADP + dGDP (R02090, EC 2.7.4.8). Catalysed by guanylate kinase: 123656280.
  UMP => Uridine. UMP + H2O <=> Uridine + Orthophosphate (R00963, EC 3.1.3.5). Catalysed by 5'-nucleotidase: Nt5b, 123665345.
  Uridine => UMP. ATP + Uridine <=> ADP + UMP (R00964, EC 2.7.1.48). Catalysed by uridine kinase: l(2)k01209 (123659708), Uck (123666258).
  Uridine => UMP. GTP + Uridine <=> GDP + UMP (R00968, EC 2.7.1.48). Catalysed by uridine kinase: l(2)k01209, Uck.
  Uridine <=> Uracil. Uridine + Orthophosphate <=> Uracil + alpha-D-Ribose 1-phosphate (R01876, EC 2.4.2.3). Catalysed by uridine phosphorylase: 123656000, 123664519.
  CMP => Cytidine. CMP + H2O <=> Cytidine + Orthophosphate (R00511, EC 3.1.3.5, 3.1.3.91). Catalysed by 5'-nucleotidase: Nt5b, 123665345; 7-methylguanosine nucleotidase: cN-IIIB (123670020).
  Cytidine => CMP. ATP + Cytidine <=> ADP + CMP (R00513, EC 2.7.1.48). Catalysed by uridine kinase: l(2)k01209, Uck.
  CMP <=> CDP. ATP + CMP <=> ADP + CDP (R00512, EC 2.7.4.14). Catalysed by UMP-CMP kinase: Dak1.
  Cytidine => CMP. GTP + Cytidine <=> GDP + CMP (R00517, EC 2.7.1.48). Catalysed by uridine kinase: l(2)k01209, Uck.
  Cytidine => Uridine. Cytidine + H2O <=> Uridine + Ammonia (R01878, EC 3.5.4.5). Catalysed by cytidine deaminase: 123660385.
  dCMP => dUMP. dCMP + H2O <=> dUMP + Ammonia (R01663, EC 3.5.4.12). Catalysed by dCMP deaminase: 123662828.
  dUMP => dUDP. ATP + dUMP <=> ADP + dUDP (R02098, EC 2.7.4.9). Catalysed by dTMP kinase: 123656876.
  dUMP => Deoxyuridine. dUMP + H2O <=> Deoxyuridine + Orthophosphate (R02102, EC 3.1.3.5, 3.1.3.89). Catalysed by 5'-nucleotidase: Nt5b, 123665345; 5'-deoxynucleotidase: 123669854.
  Deoxyuridine => dUMP. ATP + Deoxyuridine <=> ADP + dUMP (R02099, EC 2.7.1.145). Catalysed by deoxynucleoside kinase: 123655306, 123657209.
  dCMP => Deoxycytidine. dCMP + H2O <=> Deoxycytidine + Orthophosphate (R01664, EC 3.1.3.5, 3.1.3.89). Catalysed by 5'-nucleotidase: Nt5b, 123665345; 5'-deoxynucleotidase: 123669854.
  Deoxycytidine => dCMP. ATP + Deoxycytidine <=> ADP + dCMP (R01666, EC 2.7.1.145). Catalysed by deoxynucleoside kinase: 123655306, 123657209.
  dCMP <=> dCDP. ATP + dCMP <=> ADP + dCDP (R01665, EC 2.7.4.14). Catalysed by UMP-CMP kinase: Dak1.
  Deoxycytidine => Deoxyuridine. Deoxycytidine + H2O <=> Deoxyuridine + Ammonia (R02485, EC 3.5.4.5). Catalysed by cytidine deaminase: 123660385.
  dTMP => Thymidine. dTMP + H2O <=> Thymidine + Orthophosphate (R01569, EC 3.1.3.5, 3.1.3.89). Catalysed by 5'-nucleotidase: Nt5b, 123665345; 5'-deoxynucleotidase: 123669854.
  Thymidine => dTMP. ATP + Thymidine <=> ADP + dTMP (R01567, EC 2.7.1.145). Catalysed by deoxynucleoside kinase: 123655306, 123657209.
  Adenosine <=> AMP. ATP + Adenosine <=> ADP + AMP (R00185, EC 2.7.1.20). Catalysed by adenosine kinase: Adk2 (123660726).
  Adenosine <=> Adenine. Adenosine + Orthophosphate <=> Adenine + alpha-D-Ribose 1-phosphate (R01561, EC 2.4.2.1). Catalysed by purine-nucleoside phosphorylase: 123659915.
  Xanthosine 5'-phosphate => Xanthosine. Xanthosine 5'-phosphate + H2O <=> Xanthosine + Orthophosphate (R02719, EC 3.1.3.5). Catalysed by 5'-nucleotidase: Nt5b, 123665345.
  Xanthosine <=> Xanthine. Xanthosine + Orthophosphate <=> Xanthine + alpha-D-Ribose 1-phosphate (R02297, EC 2.4.2.1). Catalysed by purine-nucleoside phosphorylase: 123659915.
  ATP => ADP. ATP + H2O <=> ADP + Orthophosphate (R00086, EC 3.6.1.15). Catalysed by nucleoside-triphosphatase: 123657117.
  XTP => Xanthosine 5'-phosphate. XTP + H2O <=> Xanthosine 5'-phosphate + Diphosphate (R02720, EC 3.6.1.66). Catalysed by XTP/dITP diphosphohydrolase: 123669114.
  dIDP <=> dITP. ATP + dIDP <=> ADP + dITP (R03530, EC 2.7.4.6). Catalysed by nucleoside-diphosphate kinase: nmdyn-D7, 123653914, 123660281, awd.
  dITP => 2'-Deoxyinosine 5'-phosphate. dITP + H2O <=> 2'-Deoxyinosine 5'-phosphate + Diphosphate (R03531, EC 3.6.1.66). Catalysed by XTP/dITP diphosphohydrolase: 123669114.
  2'-Deoxyinosine 5'-phosphate => Deoxyinosine. 2'-Deoxyinosine 5'-phosphate + H2O <=> Deoxyinosine + Orthophosphate (R12958, EC 3.1.3.5, 3.1.3.89). Catalysed by 5'-nucleotidase: Nt5b, 123665345; 5'-deoxynucleotidase: 123669854.
  Deoxyinosine <=> Hypoxanthine. Deoxyinosine + Orthophosphate <=> Hypoxanthine + 2-Deoxy-D-ribose 1-phosphate (R02748, EC 2.4.2.1). Catalysed by purine-nucleoside phosphorylase: 123659915.
  IDP <=> ITP. ATP + IDP <=> ADP + ITP (R00722, EC 2.7.4.6). Catalysed by nucleoside-diphosphate kinase: nmdyn-D7, 123653914, 123660281, awd.
  IDP => IMP. IDP + H2O <=> IMP + Orthophosphate (R00961, EC 3.6.1.6). Catalysed by ectonucleoside triphosphate diphosphohydrolase 5/6: NTPase; soluble calcium-activated nucleotidase 1: 123656823.
  dAMP <=> dADP. ATP + dAMP <=> ADP + dADP (R01547, EC 2.7.4.3). Catalysed by adenylate kinase: 123654640, Ak2, 123666448, 123669300, 123669301; adenylate kinase: Ak6.
  dAMP => Deoxyadenosine. dAMP + H2O <=> Deoxyadenosine + Orthophosphate (R02088, EC 3.1.3.5, 3.1.3.89). Catalysed by 5'-nucleotidase: Nt5b, 123665345; 5'-deoxynucleotidase: 123669854.
  Deoxyadenosine => dAMP. ATP + Deoxyadenosine <=> ADP + dAMP (R02089, EC 2.7.1.145). Catalysed by deoxynucleoside kinase: 123655306, 123657209.
  Deoxyadenosine => Deoxyinosine. Deoxyadenosine + H2O <=> Deoxyinosine + Ammonia (R02556, EC 3.5.4.4). Catalysed by adenosine deaminase CECR1: 123663181, 123663182, 123663252.
  Deoxyadenosine <=> Adenine. Deoxyadenosine + Orthophosphate <=> Adenine + 2-Deoxy-D-ribose 1-phosphate (R02557, EC 2.4.2.1). Catalysed by purine-nucleoside phosphorylase: 123659915.

## Modules complete in this genome
  Adenine ribonucleotide biosynthesis, IMP => ADP,ATP (M00049)
  Guanine ribonucleotide biosynthesis, IMP => GDP,GTP (M00050)
  Pyrimidine ribonucleotide biosynthesis, UMP => UDP/UTP,CDP/CTP (M00052)
  Deoxyribonucleotide biosynthesis, ADP/GDP/CDP/UDP => dATP/dGTP/dCTP/dUTP (M00053)
  Pyrimidine deoxyribonucleotide biosynthesis, UDP => dTTP (M00938)
  Guanine ribonucleotide degradation, GMP => Urate (M00959)
  Adenine ribonucleotide degradation, AMP => Urate (M00958)
